Cardiolipin Biosynthesis CL(18:3(6Z,9Z,12Z)/18:3(9Z,12Z,15Z)/20:0/22:0) (SMP0082059, PW083075)

Organism: Arabidopsis thaliana
Category: Metabolite Pathway / Metabolic

Summary
Cardiolipin (CL) is an important component of the inner mitochondrial membrane, and it is essential for the optimal function of numerous enzymes that are involved in mitochondrial energy metabolism (Wikipedia). Cardiolipin biosynthesis occurs mainly in the mitochondria. All membrane-localized enzymes are coloured dark green in the image. First, dihydroxyacetone phosphate (or glycerone phosphate) from glycolysis is used by the chloroplastic enzyme glycerol-3-phosphate dehydrogenase [NAD(+)] to synthesize sn-glycerol 3-phosphate. Second, the mitochondrial enzyme glycerol-3-phosphate acyltransferase esterifies an acyl-group to the sn-1 position of sn-glycerol 3-phosphate to form 1-acyl-sn-glycerol 3-phosphate (lysophosphatidic acid or LPA). Third, the enzyme 1-acyl-sn-glycerol-3-phosphate acyltransferase converts LPA into phosphatidic acid (PA or 1,2-diacyl-sn-glycerol 3-phosphate) by esterifying an acyl-group to the sn-2 position of the glycerol backbone. PA is then transferred to the inner mitochondrial membrane to continue cardiolipin synthesis. Fourth, magnesium-dependent phosphatidate cytidylyltransferase catalyzes the conversion of PA into CDP-diacylglycerol. Fifth, CDP-diacylglycerol--glycerol-3-phosphate 3-phosphatidyltransferase synthesizes phosphatidylglycerophosphate (PGP). Sixth, phosphatidylglycerophosphatase and protein-tyrosine phosphatase dephosphorylates PGP to form phosphatidylglycerol (PG). Last, cardiolipin synthase catalyzes the synthesis of cardiolipin by transferring a phosphatidyl group from a second CDP-diacylglycerol to PG. It requires a divalent metal cation cofactor.

Proteins
Cardiolipin synthase (CMP-forming), mitochondrial (CLS, Q93YW7); Phosphatidate cytidylyltransferase 1 (CDS1, O04928); 1-acyl-sn-glycerol-3-phosphate acyltransferase 3 (LPAT3, Q9SYC8); Putative dual specificity protein phosphatase DSP8 (AT2G35680, Q9ZQP1); glycerol-3-phosphate acyltransferase 1 (GPAT1, Q9SHJ5); CDP-diacylglycerol--glycerol-3-phosphate 3-phosphatidyltransferase 1, chloroplastic (PGP1, O80952); Glycerol-3-phosphate dehydrogenase [NAD(+)] 1, chloroplastic (DHAPRD, Q9SCX9)

Metabolites
CDP-DG(18:3(6Z,9Z,12Z)/18:3(9Z,12Z,15Z)); CDP-DG(20:0/22:0); CL(18:3(6Z,9Z,12Z)/18:3(9Z,12Z,15Z)/20:0/22:0); Coenzyme A; Cytidine monophosphate; Cytidine triphosphate; Dihydroxyacetone phosphate; Glycerol 3-phosphate; Hydrogen Ion; LPA(18:3(6Z,9Z,12Z)/0:0); NAD; NADH; PA(18:3(6Z,9Z,12Z)/18:3(9Z,12Z,15Z)); PG(18:3(6Z,9Z,12Z)/18:3(9Z,12Z,15Z)); PGP(18:3(6Z,9Z,12Z)/18:3(9Z,12Z,15Z)); Phosphate; Pyrophosphate; Water; alpha-Linolenoyl-CoA; gamma-Linolenoyl-CoA

Reactions and transport
1. NADH + Dihydroxyacetone phosphate + Hydrogen Ion => NAD + Glycerol 3-phosphate; catalyst: Glycerol-3-phosphate dehydrogenase [NAD(+)], chloroplastic (DHAPRD)
2. gamma-Linolenoyl-CoA + Glycerol 3-phosphate => Coenzyme A + LPA(18:3(6Z,9Z,12Z)/0:0); catalyst: glycerol-3-phosphate acyltransferase 1 (GPAT1)
3. alpha-Linolenoyl-CoA + LPA(18:3(6Z,9Z,12Z)/0:0) => Coenzyme A + PA(18:3(6Z,9Z,12Z)/18:3(9Z,12Z,15Z)); catalyst: 1-acyl-sn-glycerol-3-phosphate acyltransferase 3 (LPAT3)
4. Transport: PA(18:3(6Z,9Z,12Z)/18:3(9Z,12Z,15Z)) [Mitochondrial Outer Membrane] => PA(18:3(6Z,9Z,12Z)/18:3(9Z,12Z,15Z)) [Mitochondrial Inner Membrane]
5. Cytidine triphosphate + PA(18:3(6Z,9Z,12Z)/18:3(9Z,12Z,15Z)) => CDP-DG(18:3(6Z,9Z,12Z)/18:3(9Z,12Z,15Z)) + Pyrophosphate; catalyst: Phosphatidate cytidylyltransferase 1 (CDS1); EC 2.7.7.41
6. CDP-DG(18:3(6Z,9Z,12Z)/18:3(9Z,12Z,15Z)) + Glycerol 3-phosphate => Cytidine monophosphate + PGP(18:3(6Z,9Z,12Z)/18:3(9Z,12Z,15Z)); catalyst: CDP-diacylglycerol--glycerol-3-phosphate 3-phosphatidyltransferase 1, chloroplastic (PGP1); EC 2.7.8.5
7. Water + PGP(18:3(6Z,9Z,12Z)/18:3(9Z,12Z,15Z)) => PG(18:3(6Z,9Z,12Z)/18:3(9Z,12Z,15Z)) + Phosphate; catalyst: Putative dual specificity protein phosphatase DSP8 (AT2G35680)
8. PG(18:3(6Z,9Z,12Z)/18:3(9Z,12Z,15Z)) + CDP-DG(20:0/22:0) => Cytidine monophosphate + CL(18:3(6Z,9Z,12Z)/18:3(9Z,12Z,15Z)/20:0/22:0); catalyst: Cardiolipin synthase (CMP-forming), mitochondrial (CLS)

Linked pathways
Glycolysis via Dihydroxyacetone phosphate

References
PMID 22409430, PMID 22303259, PMID 9628582, PMID 27862469, PMID 14593172, PMID 12897259, PMID 11130712, PMID 14993207, PMID 9085581, PMID 12068104, PMID 10617197